# Triacylglycerol Metabolism TG(10:0/10:0/20:1(13Z)) (SMP0006740, PW007598)

Organism: Saccharomyces cerevisiae
Category: Metabolite Pathway / Metabolic

## Reactions
1. long-chain fatty acyl-CoA + Glycerol 3-phosphate => Coenzyme A + LPA(10:0/0:0); catalysed by Glycerol-3-phosphate O-acyltransferase (GPT2, SCT1); EC 2.3.1.15,2.3.1.42
2. LPA(10:0/0:0) + long-chain fatty acyl-CoA => Coenzyme A + PA(10:0/20:1(13Z)); catalysed by oleoyl-CoA: lysophosphatidate acyltransferase (LOA1, ALE1, TGL4, SLC1, TGL5); EC 2.3.1.23,2.3.1.51
3. Water + PA(10:0/20:1(13Z)) => DG(10:0/20:1(13Z)/0:0) + Phosphate; catalysed by Phosphatidic acid phosphohydrolase 1 (PAH1); EC 3.1.3.4
4. DG(10:0/20:1(13Z)/0:0) + long-chain fatty acyl-CoA => Coenzyme A + TG(10:0/10:0/20:1(13Z)); catalysed by Diacylglycerol O-acyltransferase 1 (DGA1); EC 2.3.1.20,2.3.1.22
5. Water + TG(10:0/10:0/20:1(13Z)) => DG(10:0/20:1(13Z)/0:0) + Hydrogen Ion + Fatty Acid; catalysed by triacylglycerol lipase complex (TGL3, TGL4, TGL5, TGL1, TGL2); EC 3.1.1.13
6. Water + DG(10:0/20:1(13Z)/0:0) => Palmitic acid + Hydrogen Ion + MG(10:0/0:0/0:0); catalysed by Lipase 3 (TGL3); EC 3.1.1.3
7. DG(10:0/20:1(13Z)/0:0) + MG(10:0/0:0/0:0) => TG(10:0/10:0/20:1(13Z))
8. Water + MG(10:0/0:0/0:0) => Glycerol + Palmitic acid + Hydrogen Ion; catalysed by Monoglyceride lipase (YJU3); EC 3.1.1.23
9. DG(10:0/20:1(13Z)/0:0) + Cytidine triphosphate => CDP + PA(10:0/20:1(13Z)) + Hydrogen Ion; catalysed by CTP-dependent diacylglycerol kinase 1 (DGK1); EC 2.7.1.174
10. long-chain fatty acyl-CoA + Glycerol 3-phosphate => Coenzyme A + LPA(10:0/0:0); catalysed by glycerol-3-phosphate O-acyltransferase / dihydroxyacetone phosphate acyltransferase (GPT2); EC 2.3.1.15,2.3.1.42

## Proteins
Lipase 3 (TGL3, P40308); Lipase 2 (TGL2, P54857); Lipase 5 (TGL5, Q12043); Lipase 4 (TGL4, P36165); Diacylglycerol O-acyltransferase 1 (DGA1, Q08650); Sterol esterase TGL1 (TGL1, P34163); Monoglyceride lipase (YJU3, P28321); Glycerol-3-phosphate O-acyltransferase 2 (GPT2, P36148); Glycerol-3-phosphate O-acyltransferase 1 (SCT1, P32784); acyl-CoA:lyso-phospholipid acyltransferase (ALE1, Q08548); Probable 1-acyl-sn-glycerol-3-phosphate acyltransferase (SLC1, P33333); Lysophosphatidic acid:oleoyl-CoA acyltransferase 1 (LOA1, Q06508); glycerol-3-phosphate O-acyltransferase / dihydroxyacetone phosphate acyltransferase (GPT2, P36148); CTP-dependent diacylglycerol kinase 1 (DGK1, Q12382); Phosphatidic acid phosphohydrolase 1 (PAH1, P32567)

## Metabolites
CDP; Coenzyme A; Cytidine triphosphate; DG(10:0/20:1(13Z)/0:0); Fatty Acid; Glycerol; Glycerol 3-phosphate; Hydrogen Ion; LPA(10:0/0:0); MG(10:0/0:0/0:0); PA(10:0/20:1(13Z)); Palmitic acid; Phosphate; TG(10:0/10:0/20:1(13Z)); Water; long-chain fatty acyl-CoA

## Summary
A triglyceride (TG, triacylglycerol, TAG, or triacylglyceride) is an ester derived from glycerol and three fatty acids. The biosynthesis of triacylglycerol is localized to the endoplasmic reticulum membrane and starts with glycerol 3-phosphate reacting with acyl-CoA through a glycerol-3-phosphate O-acyltransferase resulting in the release of lysophosphatidic acid (LPA). This, in turn, reacts with an acyl-CoA through a lipase complex resulting in the release of CoA and phosphatidic acid. Phosphatidic acid reacts with water through a phosphatidic acid phosphohydrolase 1 resulting in the release of a phosphate and a diacylglycerol. This reaction can be reversed through a CTP-dependent diacylglycerol kinase. The diacylglycerol reacts in the endoplasmic reticulum with an acyl-CoA through a diacylglycerol O-acyltransferase resulting in the release of coenzyme A and a triacylglycerol. Triacylglycerol metabolism begins with a reaction with water through lipase resulting in the release of a fatty acid, hydrogen ion, and a diacylglycerol. Diacylglycerol then reacts with a lipase 3 resulting in the release of a fatty acid and a monoacylglycerol. Monoacylglycerol reacts with monoglyceride lipase resulting in the release of a fatty acid in glycerol.

## References
PMID 10515935, PMID 16916618, PMID 16267052, PMID 22345606, PMID 11544256, PMID 8196765, PMID 24374639, PMID 7608137, PMID 1332308, PMID 9169874, PMID 8972579, PMID 8203164, PMID 8408076, PMID 9169867